Ether lipid metabolism - Francisella tularensis subsp. holarctica LVS
KEGG pathway ftl00565
Organism: Francisella tularensis subsp. holarctica LVS (Prokaryotes > Bacteria > other Gammaproteobacteria > Francisella)
Genes are placed on KEGG's reference pathway by orthology. The organism may not use every step.
Class: Metabolism > Lipid metabolism

## Reactions
* O-1-Alk-1-enyl-2-acyl-sn-glycero-3-phosphoethanolamine => 1-Alkenyl-2-acylglycerol. O-1-Alk-1-enyl-2-acyl-sn-glycero-3-phosphoethanolamine + H2O <=> 1-Alkenyl-2-acylglycerol + Ethanolamine phosphate (R07381, EC 3.1.4.3). Catalysed by phospholipase C: FTL_0158.
* 2-Acyl-1-alkyl-sn-glycero-3-phosphate => 1-Alkyl-2-acylglycerol. 2-Acyl-1-alkyl-sn-glycero-3-phosphate + H2O <=> 1-Alkyl-2-acylglycerol + Orthophosphate (R04162, EC 3.1.3.4). Catalysed by phospholipid phosphatase: FTL_1728.
